Fatty Acid Metabolism in an organism or community that the file does not name
Subsystem of SRR9274983.asm1 (Gibbons-Lab/2021_microbiome_course_data), a genome-scale metabolic model of an organism or community that the file does not name. It holds 65 reactions and 12 genes.
The model file names no subsystems; reactions are grouped by the subsystem or pathway that their identifiers have in BiGG, VMH, KEGG or MetaCyc, so a group may be only a fragment of its pathway.

reaction | equation | compartment | EC | gene rule | PMID
ECOAH14: 3 hydroxyacyl CoA dehydratase  3 hydroxyheptanoyl CoA | H2O + Hep 2 enoyl CoA <-> 3 Hydroxyheptanoyl CoA | cytosol | - | k141_53_15 | -
HACD10i: 3 hydroxyacyl CoA dehydrogenase   3 oxoheptaryl CoA | 3 Hydroxyheptanoyl CoA + NAD+ -> 3 oxoheptanoyl CoA + H+ + NADH | cytosol | - | k141_53_15 | -
ECOAH15: 3 hydroxyacyl CoA dehydratase  3 hydroxynonanoyl CoA | H2O + Nona 2 enoyl CoA <-> 3 Hydroxynonanoyl CoA | cytosol | - | k141_53_15 | -
HACD11i: 3 hydroxyacyl CoA dehydrogenase  3 oxononaryl CoA | 3 Hydroxynonanoyl CoA + NAD+ -> 3 Oxononanoyl CoA + H+ + NADH | cytosol | - | k141_53_15 | -
ECOAH16: 3 hydroxyacyl CoA dehydratase  3 hydroxyphenyldecanoyl CoA | H2O + Phenyl deca 2 enoyl CoA <-> 3 Hydroxyphenyldecanoyl CoA | cytosol | - | k141_53_15 | -
HACD12i: 3 hydroxyacyl CoA dehydrogenase  3 oxophenydecanoyl CoA | 3 Hydroxyphenyldecanoyl CoA + NAD+ -> 3 Oxophenyldecanoyl CoA + H+ + NADH | cytosol | - | k141_53_15 | -
ECOAH17: 3 hydroxyacyl CoA dehydratase  3 hydroxyphenylnonanoyl CoA | H2O + Phenyl nona 2 enoyl CoA <-> 3 Hydroxyphenylnonanoyl CoA | cytosol | - | k141_53_15 | -
HACD13i: 3 hydroxyacyl CoA dehydrogenase  3 oxophenynonanoyl CoA | 3 Hydroxyphenylnonanoyl CoA + NAD+ -> 3 Oxophenylnonanoyl CoA + H+ + NADH | cytosol | - | k141_53_15 | -
ECOAH18: 3 hydroxyacyl CoA dehydratase  3 hydroxyphenyloctanoyl CoA | H2O + Phenyl octa 2 enoyl CoA <-> 3 Hydroxyphenyloctanoyl CoA | cytosol | - | k141_53_15 | -
HACD14i: 3 hydroxyacyl CoA dehydrogenase  3 oxophenyoctanoyl CoA | 3 Hydroxyphenyloctanoyl CoA + NAD+ -> 3 Oxophenyloctanoyl CoA + H+ + NADH | cytosol | - | k141_53_15 | -
ECOAH19: 3 hydroxyacyl CoA dehydratase  3 hydroxyphenylheptanoyl CoA | H2O + Phenyl hepta 2 enoyl CoA <-> 3 Hydroxyphenylheptanoyl CoA | cytosol | - | k141_53_15 | -
HACD15i: 3 hydroxyacyl CoA dehydrogenase  3 oxophenyheptanoyl CoA | 3 Hydroxyphenylheptanoyl CoA + NAD+ -> 3 Oxophenylheptanoyl CoA + H+ + NADH | cytosol | - | k141_53_15 | -
ECOAH20: 3 hydroxyacyl CoA dehydratase  3 hydroxyphenylhexanoyl CoA | H2O + Phenyl hexa 2 enoyl CoA <-> 3 Hydroxyphenylhexanoyl CoA | cytosol | - | k141_53_15 | -
HACD16i: 3 hydroxyacyl CoA dehydrogenase  3 oxophenyhexanoyl CoA | 3 Hydroxyphenylhexanoyl CoA + NAD+ -> 3 Oxophenylhexanoyl CoA + H+ + NADH | cytosol | - | k141_53_15 | -
ECOAH21: 3 hydroxyacyl CoA dehydratase  3 hydroxyphenylpentanoyl CoA | H2O + Phenyl pent 2 enoyl CoA <-> 3 Hydroxyphenylpentanoyl CoA | cytosol | - | k141_53_15 | -
HACD17i: 3 hydroxyacyl CoA dehydrogenase  3 oxophenypentanoyl CoA | 3 Hydroxyphenylpentanoyl CoA + NAD+ -> 3 Oxophenylpentanoyl CoA + H+ + NADH | cytosol | - | k141_53_15 | -
ECOAH22: 3 hydroxyacyl CoA dehydratase  3 hydroxyphenylbutyryl CoA | H2O + 4 Phenyl but 2 enoyl CoA <-> 3 Hydroxyphenylbutanoyl CoA | cytosol | - | k141_53_15 | -
HACD18i: 3 hydroxyacyl CoA dehydrogenase  3 oxophenybutyryl CoA | 3 Hydroxyphenylbutanoyl CoA + NAD+ -> 3 Oxophenylbutanoyl CoA + H+ + NADH | cytosol | - | k141_53_15 | -
ECOAH23: 3 hydroxyacyl CoA dehydratase  3 hydroxy 6 acetylthiohexanoyl CoA | 6 acetylthiohex 2 enoyl CoA + H2O <-> 3 Hydroxy 6 acetylthiohexanoyl CoA | cytosol | - | k141_53_15 | -
HACD19i: 3 hydroxyacyl CoA dehydrogenase  3 oxo 6acetylthiohexanoyl CoA | 3 Hydroxy 6 acetylthiohexanoyl CoA + NAD+ -> 3 Oxo 6 acetylthiohexanoyl CoA + H+ + NADH | cytosol | - | k141_53_15 | -
ECOAH27: 3 hydroxyacyl CoA dehydratase  3 hydroxy  7Z  tetradecenyl CoA | S 3 hydroxy 7Z tetradecenyl CoA <-> H2O + Trans cis tetradeca 2 7 dienoyl CoA | cytosol | - | k141_53_15 | -
ACOAD24f: Acyl CoA dehydrogenase  cis tetradec 7 enoyl CoA | FAD + Tetradecenoyl-CoA (n-C14:1CoA) <-> FADH2 + Trans cis tetradeca 2 7 dienoyl CoA | cytosol | - | - | -
ECOAH28: 3 hydroxyacyl CoA dehydratase  3 hydroxy  5Z  dodedecenyl CoA | S 3 hydroxy 5Z dodedecenyl CoA <-> Trans cis dodedeca 2 5 dienoyl CoA + H2O | cytosol | - | k141_53_15 | -
ACOAD25f: Acyl CoA dehydrogenase  cis dodedec 5 enoyl CoA  C121d5 | Cis dodedec 5 enoyl CoA + FAD + H+ <-> Trans cis dodedeca 2 5 dienoyl CoA + FADH2 | cytosol | - | - | -
ECOAH31: 3 hydroxyacyl CoA dehydratase  3 hydroxy  5Z  tetradecenyl CoA | 3-hydroxy-(5Z)-dodecenoyl-CoA <-> H2O + Trans cis tetradeca 2 5 dienoyl CoA | cytosol | - | k141_53_15 | -
ECOAH36: 3 hydroxyacyl CoA dehydratase  3 hydroxy  5Z 8Z  tetradec dienyl CoA | S 3 hydroxy 5Z 8Z tetradecedienyl CoA <-> H2O + Trans cis cis tetradec 2 5 8 trienoyl CoA | cytosol | - | k141_53_15 | -
ECOAH37: 3 hydroxyacyl CoA dehydratase  3 hydroxy  6Z  dodedecenyl CoA | S 3 hydroxy 6Z dodedecenyl CoA <-> Trans cis dodedec 2 6 dienoyl CoA + H2O | cytosol | - | k141_53_15 | -
ECOAH38: 3 hydroxyacyl CoA dehydratase  3 hydroxy  4Z  decenyl CoA | 3 Hydroxy 4Z decenoyl CoA <-> 2 trans 4 cis decadienoyl CoA + H2O | cytosol | - | k141_53_15 | -
24DECOAR: 2 4 dienoyl CoA reductase | 2 trans 4 cis decadienoyl CoA + H+ + NADPH -> Trans-Dec-2-enoyl-CoA + NADP+ | cytosol | - | k141_55_6 | -
ACOAD34f: Acyl CoA dehydrogenase  4 cis decenoyl CoA | 4 cis decenoyl CoA + FAD + 2 H+ <-> 2 trans 4 cis decadienoyl CoA + FADH2 | cytosol | - | - | -
FACOAE1829Z12Z: Linoleoyl-CoA hydrolase (18:2(9Z,12Z)) | H2O + Linoleic coenzyme A -> CoA + H+ + Linoleic acid (all cis C18:2) n-6 | cytosol | 3.1.2.2 | k141_173_40 | -
FACOAL141: Fatty acid  CoA ligase  tetradecenoate | ATP + CoA + Tetradecenoate (n-C14:1) -> AMP + Diphosphate + Tetradecenoyl-CoA (n-C14:1CoA) | cytosol | 6.2.1.3 | k141_108_42 or k141_132_61 or k141_156_25 or k141_64_12 or k141_70_20 | -
HACD22i: 3 hydroxyacyl CoA dehydrogenase  3 oxo  7Z  tetradecenyl CoA | S 3 hydroxy 7Z tetradecenyl CoA + NAD+ -> 3 oxo 7Z tetradecenyl CoA + H+ + NADH | cytosol | - | k141_53_15 | -
KAT22: Acetyl CoA C acyltransferase  cis dodedec 5 enoyl CoA  C121d5 | 3 oxo 7Z tetradecenyl CoA + CoA -> Acetyl-CoA + Cis dodedec 5 enoyl CoA | cytosol | - | - | -
FAS80_L: Fatty acid synthase  n C80   lumped reaction | Acetyl-CoA + 8 H+ + 3 Malonyl CoA + 6 NADPH -> 3 CO2 + 4 CoA + 2 H2O + 6 NADP+ + Octanoate (n-C8:0) | cytosol | 2.3.1.85 | k141_151_9 or (k141_151_9 and k141_52_39) | -
FAS100: Fatty acid synthase  n C100 | 3 H+ + Malonyl CoA + 2 NADPH + Octanoate (n-C8:0) -> CO2 + CoA + Decanoate (n-C10:0) + H2O + 2 NADP+ | cytosol | 2.3.1.85 | k141_151_9 or (k141_151_9 and k141_52_39) | -
FAS120: Fatty acid synthase  n C120 | Decanoate (n-C10:0) + 3 H+ + Malonyl CoA + 2 NADPH -> CO2 + CoA + Dodecanoate (n-C12:0) + H2O + 2 NADP+ | cytosol | 2.3.1.85 | k141_151_9 or (k141_151_9 and k141_52_39) | -
FAS140: Fatty acid synthase  n C140 | Dodecanoate (n-C12:0) + 3 H+ + Malonyl CoA + 2 NADPH -> CO2 + CoA + H2O + 2 NADP+ + Tetradecanoate (n-C14:0) | cytosol | 2.3.1.85 | k141_151_9 or (k141_151_9 and k141_52_39) | -
FAO1: Fatty acid oxidation (tetradecanoate) | ATP + 7 CoA + 6 FAD + 6 H2O + 6 NAD+ + Tetradecanoate (n-C14:0) -> 7 Acetyl-CoA + AMP + 6 FADH2 + 6 H+ + 6 NADH + Diphosphate | cytosol | - | k141_53_15 | -
FAS160: Fatty acid synthase  n C160 | 3 H+ + Malonyl CoA + 2 NADPH + Tetradecanoate (n-C14:0) -> CO2 + CoA + H2O + Hexadecanoate (n-C16:0) + 2 NADP+ | cytosol | 2.3.1.85 | k141_151_9 or (k141_151_9 and k141_52_39) | -
FAO2: Fatty acid oxidation (n-C16:0) | ATP + 8 CoA + 7 FAD + 7 H2O + Hexadecanoate (n-C16:0) + 7 NAD+ -> 8 Acetyl-CoA + AMP + 7 FADH2 + 7 H+ + 7 NADH + Diphosphate | cytosol | - | k141_53_15 | -
FAS180: Fatty acid synthase  n C180 | 3 H+ + Hexadecanoate (n-C16:0) + Malonyl CoA + 2 NADPH -> CO2 + CoA + H2O + 2 NADP+ + Octadecanoate (n-C18:0) | cytosol | 2.3.1.85 | k141_151_9 or (k141_151_9 and k141_52_39) | -
FAO3: Fatty acid oxidation (octadecanoate) | ATP + 9 CoA + 8 FAD + 8 H2O + 8 NAD+ + Octadecanoate (n-C18:0) -> 9 Acetyl-CoA + AMP + 8 FADH2 + 8 H+ + 8 NADH + Diphosphate | cytosol | - | k141_53_15 | -
FAS181: Fatty acid synthase  n C181 | 4 H+ + Hexadecanoate (n-C16:0) + Malonyl CoA + 3 NADPH + O2 -> CO2 + CoA + 3 H2O + 3 NADP+ + Octadecenoate (n-C18:1) | cytosol | - | k141_151_9 and k141_52_39 | -
FAO10 | ATP + 9 CoA + 7 FAD + 8 H2O + 8 NAD+ + Octadecenoate (n-C18:1) -> 9 Acetyl-CoA + AMP + 7 FADH2 + 8 H+ + 8 NADH + Diphosphate | cytosol | - | k141_53_15 | -
FAS161: Fatty acid synthase  n C161 | 4 H+ + Malonyl CoA + 3 NADPH + O2 + Tetradecanoate (n-C14:0) -> CO2 + CoA + 3 H2O + Hexadecenoate (n-C16:1) + 3 NADP+ | cytosol | - | k141_151_9 and k141_52_39 | -
FAO11 | ATP + 8 CoA + 6 FAD + 7 H2O + Hexadecenoate (n-C16:1) + 7 NAD+ -> 8 Acetyl-CoA + AMP + 6 FADH2 + 7 H+ + 7 NADH + Diphosphate | cytosol | - | k141_53_15 | -
HMR_0188: Long-Chain-Fatty-Acid Coenzyme A Ligase | ATP + CoA + Dodecanoate (n-C12:0) -> AMP + Dodecanoyl-CoA (n-C12:0CoA) + Diphosphate | cytosol | - | k141_108_42 or k141_132_61 or k141_156_25 or k141_64_12 or k141_70_20 | -
HACD23i: 3 hydroxyacyl CoA dehydrogenase  3 oxo  5Z  dodedecenyl CoA | S 3 hydroxy 5Z dodedecenyl CoA + NAD+ -> 3 oxo 5Z dodedecenyl CoA + H+ + NADH | cytosol | - | k141_53_15 | -
KAT23: Acetyl CoA C acyltransferase  cis dec 3 enoyl CoA  C101d3 | 3 oxo 5Z dodedecenyl CoA + CoA -> Acetyl-CoA + 1-decanoyl-CoA | cytosol | - | - | -
23CTI1: Decenyl coa cis trans isomerization  cis dec 3 enoyl CoA | 1-decanoyl-CoA -> Trans-Dec-2-enoyl-CoA + H+ | cytosol | - | k141_53_15 | -
HACD26i: 3 hydroxyacyl CoA dehydrogenase  3 oxo  5Z  tetradecenyl CoA | 3-hydroxy-(5Z)-dodecenoyl-CoA + NAD+ -> 3 oxo 5Z tetradecenyl CoA + H+ + NADH | cytosol | - | k141_53_15 | -
HACD31i: 3 hydroxyacyl CoA dehydrogenase  3 oxo  5Z 8Z  tetradec dienyl CoA | S 3 hydroxy 5Z 8Z tetradecedienyl CoA + NAD+ -> 3 oxo 5Z 8Z tetradec dienyl CoA + H+ + NADH | cytosol | - | k141_53_15 | -
KAT31: Acetyl CoA C acyltransferase  cis cis dodedec 3 6 dienoyl CoA | 3 oxo 5Z 8Z tetradec dienyl CoA + CoA -> Acetyl-CoA + Cis cis dodedec 3 6 dienoyl CoA | cytosol | - | - | -
23CTI3: Cis trans isomerization  cis trans isomerization  3Z 6Z dodec dienoyl CoA | Cis cis dodedec 3 6 dienoyl CoA -> Trans cis dodedec 2 6 dienoyl CoA | cytosol | - | k141_53_15 | -
HACD32i: 3 hydroxyacyl CoA dehydrogenase  3 oxo  6Z  dodedecenyl CoA | S 3 hydroxy 6Z dodedecenyl CoA + NAD+ -> 3 oxo 6Z dodedecenyl CoA + H+ + NADH | cytosol | - | k141_53_15 | -
KAT32: Acetyl CoA C acyltransferase  4 cis decenoyl CoA | 3 oxo 6Z dodedecenyl CoA + CoA -> Acetyl-CoA + 4 cis decenoyl CoA | cytosol | - | - | -
HACD33i: 3 hydroxyacyl CoA dehydrogenase  3 oxo  4Z  decenyl CoA | 3 Hydroxy 4Z decenoyl CoA + NAD+ -> 3 oxo 4Z decenoyl CoA + H+ + NADH | cytosol | - | k141_53_15 | -
HMR_0260: Palmitoyl Coenzyme A Hydrolase | H2O + Vaccenyl coenzyme A -> CoA + H+ + Vaccenic acid | cytosol | - | k141_173_40 | -
MCD: Malonyl-CoA Decarboxylase cytoplasmic | H+ + Malonyl CoA -> Acetyl-CoA + CO2 | cytosol | 4.1.1.9 | k141_151_7 and k141_151_8 | -
PLCD | H2O + Phosphatidyl 1D myo inositol -> 1,2-Diacyl-sn-glycerol (dihexadecanoyl, n-C16:0) + H+ + 1D-myo-Inositol 1-phosphate | cytosol | - | - | -
FACOAE50: Fatty acid CoA thioesterase  pentanoate | H2O + Pentanoyl-CoA -> CoA + H+ + Pentanoate | cytosol | - | k141_173_40 | -
FACOAL50i: Fatty acid  CoA ligase  pentanoate | ATP + CoA + Pentanoate -> AMP + Diphosphate + Pentanoyl-CoA | cytosol | - | - | -
FACOAE70: Fatty acid CoA thioesterase  heptanoate | H2O + Heptanoyl-COA -> CoA + H+ + Heptanoate | cytosol | - | k141_173_40 | -
FACOAL_70_c: Acyl-CoA synthetase (7:0) | ATP + CoA + Heptanoate -> AMP + Heptanoyl-COA + Diphosphate | cytosol | - | k141_156_25 or k141_70_20 | -

Genes: k141_53_15, k141_55_6, k141_173_40, k141_108_42, k141_132_61, k141_156_25, k141_64_12, k141_70_20, k141_151_9, k141_52_39, k141_151_7, k141_151_8